Latilactobacillus_sakei_ELA214065_testmultiplegenomes (TheMEMOLab/SalmonMicrobialGenomeAtlas_SMGA): Pyruvate metabolism
Organism: Latilactobacillus sakei
6 reactions and 9 genes.
The model file names no subsystems; reactions are grouped by the subsystem or pathway that their identifiers have in BiGG, VMH, KEGG or MetaCyc, so a group may be only a fragment of its pathway.

reaction | equation | compartment | EC | gene rule | PMID
R_rxn00159: S malate NAD plus oxidoreductase decarboxylating | NAD+ + L-Malate → Pyruvate + CO2 + NADH | cytosol | 1.1.1.38, 1.1.1.39 | Latilactobacillus_sakei_ELA214065__testmultiplegenomes.RAST.CDS.934 | -
R_rxn00151: ATP pyruvate phosphate phosphotransferase | ATP + Phosphate + Pyruvate → 2 H+ + Diphosphate + AMP + Phosphoenolpyruvate | cytosol | 2.7.9.1 | Latilactobacillus_sakei_ELA214065__testmultiplegenomes.RAST.CDS.1155 | -
R_rxn00152: Pyruvate oxygen 2 oxidoreductase phosphorylating | H+ + Phosphate + O2 + Pyruvate → Hydrogen peroxide + CO2 + Acetyl phosphate | cytosol | 1.2.3.3 | Latilactobacillus_sakei_ELA214065__testmultiplegenomes.RAST.CDS.871 or Latilactobacillus_sakei_ELA214065__testmultiplegenomes.RAST.CDS.1200 | -
R_rxn00227: Acetyl phosphate phosphohydrolase | H2O + Acetyl phosphate → H+ + Phosphate + Acetate | cytosol | 3.6.1.7 | Latilactobacillus_sakei_ELA214065__testmultiplegenomes.RAST.CDS.1387 | -
R_rxn00157: Acetyl CoA formate C acetyltransferase | Pyruvate + CoA → Acetyl-CoA + Formate | cytosol | 2.3.1.54 | Latilactobacillus_sakei_ELA214065__testmultiplegenomes.RAST.CDS.72 | -
R_rxn00162: oxaloacetate carboxy lyase pyruvate forming | H+ + Oxaloacetate → Pyruvate + CO2 | cytosol | 1.1.1.38, 1.1.1.40, 4.1.1.112 | Latilactobacillus_sakei_ELA214065__testmultiplegenomes.RAST.CDS.1231 or Latilactobacillus_sakei_ELA214065__testmultiplegenomes.RAST.CDS.1238 or Latilactobacillus_sakei_ELA214065__testmultiplegenomes.RAST.CDS.1239 | -

Genes: Latilactobacillus_sakei_ELA214065__testmultiplegenomes.RAST.CDS.1155, Latilactobacillus_sakei_ELA214065__testmultiplegenomes.RAST.CDS.871, Latilactobacillus_sakei_ELA214065__testmultiplegenomes.RAST.CDS.1200, Latilactobacillus_sakei_ELA214065__testmultiplegenomes.RAST.CDS.72, Latilactobacillus_sakei_ELA214065__testmultiplegenomes.RAST.CDS.934, Latilactobacillus_sakei_ELA214065__testmultiplegenomes.RAST.CDS.1231, Latilactobacillus_sakei_ELA214065__testmultiplegenomes.RAST.CDS.1238, Latilactobacillus_sakei_ELA214065__testmultiplegenomes.RAST.CDS.1239, Latilactobacillus_sakei_ELA214065__testmultiplegenomes.RAST.CDS.1387